Urea cycle/amino group metabolism in Homo sapiens
Subsystem of ACHN_Zielinski_2017_core (PhysiCelldFBA/dfba_sbml_models), a genome-scale metabolic model of Homo sapiens. It holds 8 reactions and 6 genes.
The model file names no subsystems; reactions are grouped by the subsystem or pathway that their identifiers have in BiGG, VMH, KEGG or MetaCyc, so a group may be only a fragment of its pathway.

reaction | equation | compartment | EC | gene rule | PMID
arginase (m) | L-Arginine + H2O => Ornithine + Urea | mitochondrion | 3.5.3.1 | ARG2 | -
ornithine carbamoyltransferase, irreversible | Carbamoyl phosphate + Ornithine => L-Citrulline + H+ + Phosphate | mitochondrion | 2.1.3.3 | OTC | -
ornithine transaminase reversible (m) | 2-Oxoglutarate + Ornithine <=> L-Glutamate + L-Glutamate 5-semialdehyde | mitochondrion | 2.6.1.13 | OAT | -
glutamate 5-kinase (m) | ATP + L-Glutamate => ADP + L-Glutamate 5-phosphate | mitochondrion | 2.7.2.11 | ALDH18A1 | -
glutamate-5-semialdehyde dehydrogenase (m) | L-Glutamate 5-phosphate + H+ + NADPH => L-Glutamate 5-semialdehyde + NADP+ + Phosphate | mitochondrion | 1.2.1.41 | ALDH18A1 | -
Urea transport via diffusion | Urea [cytosol] <=> Urea [mitochondrion] | several | - | AQP9 | -
glycine amidinotransferase (c) | L-Arginine + Glycine <=> Guanidinoacetate + Ornithine | cytosol | 2.1.4.1 | GATM | -
HCO3 equilibration reaction | CO2 + H2O <=> H+ + Bicarbonate | mitochondrion | 4.2.1.1 | - | -